model_r1 (LabFisUFV/lista-GEM): Lysine biosynthesis
Organism: an organism or community that the file does not name
15 reactions and 17 genes.

reaction | equation | compartment | EC | gene rule | PMID
aspartate kinase | ATP + L-aspartate → 4-phospho-L-aspartate + ADP | cytoplasm | 2.7.2.4 | ODQ76338.1 | -
aspartate-semialdehyde dehydrogenase | 4-phospho-L-aspartate + H+ + NADPH → L-aspartate 4-semialdehyde + NADP(+) + phosphate | cytoplasm | 1.2.1.11 | ODQ72485.1 | -
homoserine dehydrogenase (NADH) | H+ + L-aspartate 4-semialdehyde + NADH → L-homoserine + NAD | cytoplasm | 1.1.1.3 | ODQ73084.1 | -
homoserine dehydrogenase (NADP) | H+ + L-aspartate 4-semialdehyde + NADPH → L-homoserine + NADP(+) | cytoplasm | 1.1.1.3 | ODQ73084.1 | -
homocitrate synthase | 2-oxoglutarate + acetyl-CoA + H2O → CoA + H+ + homocitrate | nucleus | 2.3.3.14 | ODQ74531.1 | -
homocitrate synthase | 2-oxoglutarate + acetyl-CoA + H2O → CoA + H+ + homocitrate | mitochondrion | 2.3.3.14 | ODQ74531.1 | -
2-methylcitrate dehydratase | homocitrate ⇌ but-1-ene-1,2,4-tricarboxylic acid + H2O | mitochondrion | 4.2.1.36 | ODQ72629.1 | -
homoacontinate hydratase | but-1-ene-1,2,4-tricarboxylic acid + H2O ⇌ homoisocitrate | mitochondrion | 4.2.1.36 | ODQ71902.1 or ODQ72528.1 or ODQ72629.1 or ODQ71902.1 or ODQ72528.1 | -
homoisocitrate dehydrogenase | homoisocitrate + NAD → 2-oxoadipic acid + CO2 + H+ + NADH | mitochondrion | 1.1.1.87 | ODQ68909.1 or ODQ71761.1 or ODQ71778.1 | -
2-aminoadipate transaminase | 2-oxoadipic acid + L-glutamate ⇌ 2-oxoglutarate + L-2-aminoadipate | cytoplasm | 2.6.1.39, 2.6.1.57, 2.6.1.7 | ODQ72953.1 | -
phenylalanine transaminase | 2-oxoglutarate + L-phenylalanine ⇌ keto-phenylpyruvate + L-glutamate | cytoplasm | 2.6.1.39, 2.6.1.57 | ODQ70471.1 or ODQ70511.1 | -
saccharopine dehydrogenase (NADP, L-glutamate forming) | H+ + L-allysine + L-glutamate + NADPH → H2O + L-saccharopine + NADP(+) | cytoplasm | 1.5.1.10 | ODQ73895.1 or ODQ74455.1 or ODQ76371.1 | -
saccharopine dehydrogenase (NAD, L-lysine forming) | H2O + L-saccharopine + NAD → 2-oxoglutarate + H+ + L-lysine + NADH | cytoplasm | 1.5.1.7 | ODQ71335.1 | -
tryptophan transaminase | 2-oxoglutarate + L-tryptophan → indole-3-pyruvate + L-glutamate | cytoplasm | 2.6.1.39, 2.6.1.57 | ODQ70471.1 or ODQ70511.1 | -
tyrosine transaminase | 3-(4-hydroxyphenyl)pyruvate + L-glutamate ⇌ 2-oxoglutarate + L-tyrosine | cytoplasm | 2.6.1.39, 2.6.1.57 | ODQ70471.1 or ODQ70511.1 | -